Cardiolipin Biosynthesis CL(i-13:0/i-21:0/i-12:0/18:2(9Z,11Z)) (SMP0059949, PW060895)

Organism: Homo sapiens
Category: Disease

Description:
Cardiolipin (CL) is an important component of the inner mitochondrial membrane where it constitutes about 20% of the total lipid composition. It is essential for the optimal function of numerous enzymes that are involved in mitochondrial energy metabolism. (Wikipedia) Cardiolipin biosynthesis occurs mainly in the mitochondria, but there also exists an alternative synthesis route for CDP-diacylglycerol that takes place in the endoplasmic reticulum. This second route may supplement this pathway. All membrane-localized enzymes are coloured dark green in the image. First, dihydroxyacetone phosphate (or glycerone phosphate) from glycolysis is used by the cytosolic enzyme glycerol-3-phosphate dehydrogenase [NAD(+)] to synthesize sn-glycerol 3-phosphate. Second, the mitochondrial outer membrane enzyme glycerol-3-phosphate acyltransferase esterifies an acyl-group to the sn-1 position of sn-glycerol 3-phosphate to form 1-acyl-sn-glycerol 3-phosphate (lysophosphatidic acid or LPA). Third, the enzyme 1-acyl-sn-glycerol-3-phosphate acyltransferase converts LPA into phosphatidic acid (PA or 1,2-diacyl-sn-glycerol 3-phosphate) by esterifying an acyl-group to the sn-2 position of the glycerol backbone. PA is then transferred to the inner mitochondrial membrane to continue cardiolipin synthesis. Fourth, magnesium-dependent phosphatidate cytidylyltransferase catalyzes the conversion of PA into CDP-diacylglycerol. Fifth, CDP-diacylglycerol--glycerol-3-phosphate 3-phosphatidyltransferase synthesizes phosphatidylglycerophosphate (PGP). Sixth, phosphatidylglycerophosphatase and protein-tyrosine phosphatase dephosphorylates PGP to form phosphatidylglycerol (PG). Last, cardiolipin synthase catalyzes the synthesis of cardiolipin by transferring a phosphatidyl group from a second CDP-diacylglycerol to PG. It requires a divalent metal cation cofactor. Newly synthesized cardiolipins undergo remodeling, a process carried out by the enzyme tafazzin. A mutated tafazzin gene disrupts this post-synthetic remodeling and causes Barth syndrome (BTHS), an X-linked human disease (PMID: 16973164). BTHS patients seem to lack acyl specificity and consequently, many potential cardiolipin species can exist (PMID: 16226238).

Proteins:
Phosphatidate cytidylyltransferase 2 (CDS2, O95674); Cardiolipin synthase (CRLS1, Q9UJA2); CDP-diacylglycerol--glycerol-3-phosphate 3-phosphatidyltransferase, mitochondrial (PGS1, Q32NB8); Glycerol-3-phosphate acyltransferase 1, mitochondrial (GPAM, Q9HCL2); Glycerol-3-phosphate dehydrogenase [NAD(+)], cytoplasmic (GPD1, P21695); Phosphatidylglycerophosphatase and protein-tyrosine phosphatase 1 (PTPMT1, Q8WUK0); 1-acyl-sn-glycerol-3-phosphate acyltransferase epsilon (AGPAT5, Q9NUQ2)

Metabolites:
CDP-DG(i-12:0/18:2(9Z,11Z)); CDP-DG(i-13:0/i-21:0); CL(i-13:0/i-21:0/i-12:0/18:2(9Z,11Z)); Coenzyme A; Cytidine monophosphate; Cytidine triphosphate; Dihydroxyacetone phosphate; Glycerol 3-phosphate; Hydrogen Ion; Isoheneicosanoyl-CoA; Isotridecanoyl-CoA; LPA(i-13:0/0:0); NAD; NADH; PA(i-13:0/i-21:0); PG(i-13:0/i-21:0); PGP(i-13:0/i-21:0); Phosphate; Pyrophosphate; Water

Steps:
1. NADH + Dihydroxyacetone phosphate + Hydrogen Ion => NAD + Glycerol 3-phosphate; catalyst: Glycerol-3-phosphate dehydrogenase [NAD(+)], cytoplasmic (GPD1)
2. Isotridecanoyl-CoA + Glycerol 3-phosphate => Coenzyme A + LPA(i-13:0/0:0); catalyst: Glycerol-3-phosphate acyltransferase 1, mitochondrial (GPAM)
3. LPA(i-13:0/0:0) + Isoheneicosanoyl-CoA => Coenzyme A + PA(i-13:0/i-21:0); catalyst: 1-acyl-sn-glycerol-3-phosphate acyltransferase epsilon (AGPAT5)
4. Cytidine triphosphate + PA(i-13:0/i-21:0) => CDP-DG(i-13:0/i-21:0) + Pyrophosphate; catalyst: Phosphatidate cytidylyltransferase 2 (CDS2); EC 2.7.7.41
5. CDP-DG(i-13:0/i-21:0) + Glycerol 3-phosphate => Cytidine monophosphate + PGP(i-13:0/i-21:0); catalyst: CDP-diacylglycerol--glycerol-3-phosphate 3-phosphatidyltransferase, mitochondrial (PGS1); EC 2.7.8.5
6. PGP(i-13:0/i-21:0) + Water => PG(i-13:0/i-21:0) + Phosphate; catalyst: Phosphatidylglycerophosphatase and protein-tyrosine phosphatase 1 (PTPMT1)
7. CDP-DG(i-12:0/18:2(9Z,11Z)) + PG(i-13:0/i-21:0) => Cytidine monophosphate + CL(i-13:0/i-21:0/i-12:0/18:2(9Z,11Z)); catalyst: Cardiolipin synthase (CRLS1)

Linked pathways:
Glycolysis via Dihydroxyacetone phosphate

References:
PMID 16678169, PMID 21173190, PMID 22409430, PMID 18238778, PMID 16460752, PMID 24549054, PMID 7772607, PMID 14702039, PMID 17974005